Folate metabolism in Campylobacter coli 84 2
Subsystem of AGORA2 Campylobacter coli 84 2, a genome-scale metabolic model of Campylobacter coli 84 2, version 2.01. It holds 28 reactions and 21 genes.

- chorismate + L-glutamine => 4-amino-4-deoxychorismate + L-glutamate in the cytosol. 4-amino-4-deoxychorismate synthase (EC 2.6.1.85), encoded by 887287.3.232_22.peg or 887287.3.233_21.peg.
- 4-amino-4-deoxychorismate => 4-Aminobenzoate + proton + Pyruvate in the cytosol. 4-aminobenzoate synthase (EC 4.1.3.38), encoded by 887287.3.232_22.peg.
- 2-Amino-4-hydroxy-6-hydroxymethyl-7,8-dihydropteridine + 4-Aminobenzoate => Dihydropteroate + Water in the cytosol. dihydropteroate synthase (EC 2.5.1.15), encoded by aroA [WP_002776983.1].
- ATP + Dihydropteroate + L-glutamate => ADP + 7,8-Dihydrofolate + proton + hydrogenphosphate in the cytosol. dihydrofolate synthase (EC 6.3.2.12), encoded by 887287.3.1152_11_19.peg.
- 7,8-Dihydrofolate + proton + Nicotinamide adenine dinucleotide phosphate - reduced <=> Nicotinamide adenine dinucleotide phosphate + 5,6,7,8-Tetrahydrofolate in the cytosol. Dihydrofolate Reductase (EC 1.5.1.3), encoded by 887287.3.715_13.peg.
- 5-formyltetrahydrofolate(2-) + L-glutamate <=> proton + N-Formyl-L-glutamate + 5,6,7,8-Tetrahydrofolate in the cytosol. 5-Formyltetrahydrofolate:L-glutamate N-formiminotransferase, encoded by CCO12_RS04830 or fmt [WP_002779405.1].
- ATP + L-glutamate + 5,6,7,8-Tetrahydrofolate => ADP + proton + hydrogenphosphate + Tetrahydrofolyl-[Glu](2) in the cytosol. TetrahydrofolateL-glutamate gamma-ligase (ADP-forming) (EC 6.3.2.17), encoded by 887287.3.1152_11_19.peg.
- 5-Formiminotetrahydrofolate + L-glutamate <=> N-Formimidoyl-L-glutamate + proton + 5,6,7,8-Tetrahydrofolate in the cytosol. Glutamate formiminotransferase (EC 2.1.2.5) @ Glutamate formyltransferase, encoded by fmt [WP_002779405.1] or CCO12_RS04830.
- Glycine + Nicotinamide adenine dinucleotide + 5,6,7,8-Tetrahydrofolate => Carbon dioxide + 5,10-Methylenetetrahydrofolate + Nicotinamide adenine dinucleotide - reduced + Ammonium in the cytosol. Glycine Cleavage System (EC 2.1.2.10), encoded by CCO12_RS02755 or WP_002778539.1.
- 5-Methyltetrahydrofolate + Nicotinamide adenine dinucleotide phosphate <=> 2 proton + 5,10-Methylenetetrahydrofolate + Nicotinamide adenine dinucleotide phosphate - reduced in the cytosol. methylenetetrahydrofolate reductase NADPH2 (EC 1.5.1.20), encoded by CCO12_RS01925.
- 5,10-Methylenetetrahydrofolate + Nicotinamide adenine dinucleotide phosphate <=> 5,10-Methenyltetrahydrofolate + Nicotinamide adenine dinucleotide phosphate - reduced in the cytosol. Methylenetetrahydrofolate Dehydrogenase (NADP) (EC 1.5.1.5), encoded by CCO12_RS02250 and CCO12_RS02250.
- 5-formyltetrahydrofolate(2-) + proton <=> Water + 5,10-Methenyltetrahydrofolate in the cytosol. aminomethyltransferase, encoded by WP_002778539.1 or CCO12_RS02755.
- Water + 5,10-Methenyltetrahydrofolate <=> 10-Formyltetrahydrofolate + proton in the cytosol. Methenyltetrahydrofolate Cyclohydrolase (EC 3.5.4.9), encoded by CCO12_RS02250 and CCO12_RS02250.
- 10-Formyltetrahydrofolate + ATP + 4 L-glutamate => 10-formyltetrahydrofolate-[Glu](5) + ADP + 3 Water + proton + hydrogenphosphate in the cytosol. Folylpolyglutamate Synthetase (10Fthf) (EC 6.3.2.17), encoded by CCO12_RS02620 and CCO12_RS02620.
- 10-Formyltetrahydrofolate + Water => Formate + proton + 5,6,7,8-Tetrahydrofolate in the cytosol. formyltetrahydrofolate deformylase (EC 3.5.1.10), encoded by purU [WP_002776691.1] or CCO12_RS00775.
- ATP + 7,8-Dihydrofolate + Formate <=> 10-Formyldihydrofolate + ADP + hydrogenphosphate in the cytosol. Formate:dihydrofolate ligase (ADP-forming), encoded by queC [WP_002779268.1].
- N2-Formyl-N1-(5-phospho-D-ribosyl)glycinamide + 2 proton + 5,6,7,8-Tetrahydrofolate <=> N1-(5-Phospho-D-ribosyl)glycinamide + Water + 5,10-Methenyltetrahydrofolate in the cytosol. rxn03005, encoded by CCO12_RS02755 or WP_002778539.1.
- 2-Amino-4-hydroxy-6-hydroxymethyl-7,8-dihydropteridine diphosphate + 4-Aminobenzoate => Dihydropteroate + Diphosphate in the cytosol. dihydropteroate synthase (EC 2.5.1.15), encoded by 887287.3.715_13.peg.
- meso-2,6-Diaminoheptanedioate + Water + Nicotinamide adenine dinucleotide phosphate <=> proton + L-2-Amino-6-oxopimelate + Nicotinamide adenine dinucleotide phosphate - reduced + Ammonium in the cytosol. Meso-diaminopimelate D-dehydrogenase (EC 1.4.1.16), encoded by 887287.3.808.peg.
- 7,8-dihydroneopterin 3-triphosphate(4-) + Water => Dihydroneopterin monophosphate + proton + Diphosphate in the cytosol. Dihydroneopterin triphosphate pyrophosphatase (EC 3.6.1.-), no gene assigned.
- Dihydroneopterin monophosphate + Water => Dihydroneopterin + hydrogenphosphate in the cytosol. Dihydroneopterin monophosphate dephosphorylase (EC 3.6.1.-), no gene assigned.
- Dihydroneopterin => 2-Amino-4-hydroxy-6-hydroxymethyl-7,8-dihydropteridine + glycolaldehyde in the cytosol. dihydroneopterin aldolase (EC 4.1.2.25), encoded by 887287.3.1086_7.peg.
- 2-Amino-4-hydroxy-6-hydroxymethyl-7,8-dihydropteridine + ATP => 2-Amino-4-hydroxy-6-hydroxymethyl-7,8-dihydropteridine diphosphate + AMP + proton in the cytosol. 2-amino-4-hydroxy-6-hydroxymethyldihydropteridine diphosphokinase (EC 2.7.6.3), encoded by 887287.3.272.peg.
- 5-formyltetrahydrofolate(2-) + ATP => ADP + 5,10-Methenyltetrahydrofolate + hydrogenphosphate in the cytosol. 5-Formethyltetrahydrofolate Cyclo-Ligase (EC 6.3.3.2), encoded by WP_002784378.1 or CCO12_RS01975.
- GTP + Water => Formamidopyrimidine nucleoside triphosphate in the cytosol. GTP 7, 8-8, 9-Dihydrolase (EC 3.5.4.16), encoded by CCO12_RS02790.
- Formamidopyrimidine nucleoside triphosphate + Water => 2,5-Diaminopyrimidine nucleoside triphosphate + Formate + proton in the cytosol. Formamidopyrimidine Nucleoside Triphosphate 7, 8-8, 9-Dihydrolase (EC 3.5.4.16), encoded by CCO12_RS02790.
- 2,5-Diaminopyrimidine nucleoside triphosphate => 2,5-Diamino-6-(5-triphosphoryl-3,4-trihydroxy-2-oxopentyl)- amino-4-oxopyrimidine in the cytosol. GTP 7, 8-8, 9-Dihydrolase (EC 3.5.4.16), encoded by CCO12_RS02790.
- 7,8-dihydroneopterin 3-triphosphate(4-) + Water => 2,5-Diamino-6-(5-triphosphoryl-3,4-trihydroxy-2-oxopentyl)- amino-4-oxopyrimidine in the cytosol. 2-Amino-4-Hydroxy-6- (Erythro-1, 2, 3-Trihydroxypropyl) Dihydropteridine Triphosphate 7, 8-8, 9-Dihydrolase (EC 3.5.4.16), encoded by CCO12_RS02790.